Pentose and glucuronate interconversions in Mycobacterium tuberculosis (strain ATCC 25177 / H37Ra)
Subsystem of Path2Models BMID000000140923, a genome-scale metabolic model of Mycobacterium tuberculosis (strain ATCC 25177 / H37Ra). It holds 5 reactions and 11 genes.
The model assigns no subsystems; reactions are grouped by the KEGG pathway of their KEGG reaction, so a group may be only a fragment of its pathway. Arrows are two-way because the pipeline did not curate directions.

- D-xylulose 5-phosphate(2-) <=> D-ribulose 5-phosphate(2-) in the intracellular. D-Ribulose-5-phosphate 3-epimerase (EC 5.1.3.1), encoded by MRA_1417 or MetaCyc_GJ8N_1464_MONOMER.
- H(+) + D-xylulose 5-phosphate(2-) + ADP <=> ATP + D-Xylulose in the intracellular. ATP:D-xylulose 5-phosphotransferase (EC 2.7.1.17), encoded by MRA_0737.
- H(+) + diphosphate(3-) + UDP-D-glucose(2-) <=> H(+) + UTP (3-) + alpha-D-glucose 1-phosphate(2-) in the intracellular. UTP:alpha-D-glucose-1-phosphate uridylyltransferase (EC 2.7.7.9), encoded by MRA_1000 or MetaCyc_GJ8N_1031_MONOMER.
- H2O + UDP-D-glucose(2-) + 2 NAD(+) <=> 3 H(+) + 2 NADH(2-) + UDP-alpha-D-glucuronate(3-) in the intracellular. UDP-glucose:NAD+ 6-oxidoreductase (EC 1.1.1.22), encoded by MRA_0331 or MetaCyc_GJ8N_335_MONOMER.
- H2O + NADP(+) + 2,5-dioxopentanoate <=> 2 H(+) + 2-oxoglutarate + NADPH in the intracellular. 2,5-dioxopentanoate:NADP+ 5-oxidoreductase (EC 1.2.1.-, 1.2.1.26, 1.2.1.3), encoded by MRA_0154 or MRA_0231 or MRA_0464 or MRA_0777.

Genes: MRA_1417, MetaCyc_GJ8N_1464_MONOMER, MRA_0737, MRA_1000, MetaCyc_GJ8N_1031_MONOMER, MRA_0331, MetaCyc_GJ8N_335_MONOMER, MRA_0154, MRA_0231, MRA_0464, MRA_0777